Shewanella_halifaxensis_HAW-EB4_SEED_model (yw595/SEED): Glycine cleavage system
Organism: Shewanella halifaxensis
3 reactions and 4 genes.

1. glycine:lipoylprotein oxidoreductase (decarboxylating and (rxn06377), EC 1.4.4.2
   Glycine + H+ + Lipoylprotein → CO2 + S-Aminomethyldihydrolipoylprotein  (cytosol)
   Genes: peg.3343

2. S-aminomethyldihydrolipoylprotein:(6S)-tetrahydrofolate (rxn06600), EC 2.1.2.10
   Tetrahydrofolate + S-Aminomethyldihydrolipoylprotein → NH3 + 5-10-Methylenetetrahydrofolate + Dihydrolipolprotein  (cytosol)
   Genes: peg.3344 and peg.3345

3. dihydrolipoylprotein:NAD+ oxidoreductase (rxn06493), EC 1.8.1.4
   NADH + H+ + Lipoylprotein → NAD + Dihydrolipolprotein  (cytosol)
   Genes: (peg.3343 and peg.3344) or (peg.477)